Fatty acid elongation in Acidianus hospitalis (strain W1)
Subsystem of Path2Models BMID000000141911, a genome-scale metabolic model of Acidianus hospitalis (strain W1). It holds 2 reactions and 2 genes.
The model assigns no subsystems; reactions are grouped by the KEGG pathway of their KEGG reaction, so a group may be only a fragment of its pathway. Arrows are two-way because the pipeline did not curate directions.

1. butanoyl-CoA:acetyl-CoA C-butanoyltransferase (MNXR343_i), EC 2.3.1.155, 2.3.1.16, 2.3.1.9
   CoA + 3-oxohexanoyl-CoA <=> acetyl-CoA(4-) + butanoyl-CoA  (intracellular)
   Genes: AHOS_RS11250 [Ahos_2176]

2. Palmitoyl-CoA hydrolase (MNXR1988_i), EC 3.1.2.2, 3.1.2.22
   H2O + palmitoyl-CoA <=> H(+) + palmitate + CoA  (intracellular)
   Genes: AHOS_RS06550 [Ahos_1269]